Biotin metabolism in Helicobacter pylori
Subsystem of 210.8698 (emmamglass/PATHGENN), a genome-scale metabolic model of Helicobacter pylori. It holds 6 reactions and 5 genes.
The model file names no subsystems; reactions are grouped by the subsystem or pathway that their identifiers have in BiGG, VMH, KEGG or MetaCyc, so a group may be only a fragment of its pathway.
Identifiers like hpyb:HPOKI102_04020 are KEGG genes, often of other species, which seem to stand in for this genome's matching genes.

- L-Alanine + Pimeloyl-CoA + H+ <-> 8-Amino-7-oxononanoate + CoA + CO2 in the cytosol. 6-Carboxyhexanoyl-Coa:L-Alanine C-Carboxyhexanoyltransferase (Decarboxylating) (EC 2.3.1.47), encoded by hpyb:HPOKI102_04020.
- S-Adenosyl-L-methionine + 8-Amino-7-oxononanoate <-> 7-8-Diaminononanoate + S-Adenosyl-4-methylthio-2-oxobutanoate in the cytosol. 7,8-diaminonanoate transaminase (EC 2.6.1.62), encoded by hpyf:HPOKI422_05125.
- ATP + CO2 + 7-8-Diaminononanoate -> Dethiobiotin + ADP + Phosphate + 3 H+ in the cytosol. 7,8-Diaminononanoate:carbon-dioxide cyclo-ligase (EC 6.3.3.3), encoded by hpm:HPSJM_00165.
- BIOT + ATP -> Biotinyl-5-AMP + PPi in the cytosol. Biotin:CoA ligase (AMP-forming) (EC 6.2.1.11, 6.3.4.10, 6.3.4.11), encoded by hpyo:HPOK113_1102.
- Apo-[carboxylase] + Biotinyl-5-AMP <-> AMP + 2 H+ + Holo-[carboxylase] in the cytosol. Biotinyl-5'-AMP:apo-[carboxylase] ligase (AMP-forming) (EC 6.3.4.10, 6.3.4.11, 6.3.4.15), encoded by hpyo:HPOK113_1102.
- S-Adenosyl-L-methionine + Malonyl-CoA <-> Malonyl-CoA methyl ester + S-Adenosyl-homocysteine in the cytosol. S-Adenosyl-L-Methionine:Malonyl-Coa O-Methyltransferase (EC 2.1.1.197), encoded by heq:HPF32_1184.